Porphyrin and chlorophyll metabolism in Capnocytophaga canimorsus
Subsystem of 28188.26 (emmamglass/Bacterial_Pathogens_GENRE_Database), a genome-scale metabolic model of Capnocytophaga canimorsus. It holds 23 reactions and 25 genes.
The model file names no subsystems; reactions are grouped by the subsystem or pathway that their identifiers have in BiGG, VMH, KEGG or MetaCyc, so a group may be only a fragment of its pathway.
Identifiers like pth:PTH_0951 are KEGG genes, often of other species, which seem to stand in for this genome's matching genes.

1. S-Adenosyl-L-Methionine:Cobalt-Precorrin-5B (C1)-Methyltransferase (rxn07587_c), EC 2.1.1.195
   Cobalt-precorrin 5B + S-Adenosyl-L-methionine ⇌ Cobalt-precorrin 6 + S-Adenosyl-homocysteine + H+  (cytosol)
   Genes: pth:PTH_0951

2. S-adenosyl-L-methionine:precorrin-4 C11 methyltransferase (rxn03514_c), EC 2.1.1.133
   Precorrin 4 + S-Adenosyl-L-methionine ⇌ Precorrin 5 + S-Adenosyl-homocysteine + H+  (cytosol)
   Genes: baci:B1NLA3E_01925

3. Precorrin-4 C11-Methyltransferase (rxn30072_c), EC 2.1.1.133
   Cobalt-precorrin 4 + S-Adenosyl-L-methionine ⇌ Cobalt-precorrin 5 + S-Adenosyl-homocysteine  (cytosol)
   Genes: baci:B1NLA3E_01925

4. RXN-10642 (rxn35415_c), EC 4.1.1.37
   UroporphyrinogenI + 4 H+ → CoproporphyrinogenI + 4 CO2  (cytosol)
   Genes: ccm:Ccan_20670

5. Anaerobic Cobalt Chelatase (rxn37661_c), EC 4.99.1.3
   Co2+ + Sirohydrochlorin ⇌ Cobalt-precorrin 2 + 2 H+  (cytosol)
   Genes: kal:KALB_1452

6. CobT (rxn38087_c), EC 2.4.2.21
   Dimethylbenzimidazole + Nicotinate ribonucleotide ⇌ alpha-Ribazole 5'-phosphate + H+ + Niacin  (cytosol)
   Genes: bpsa:BBU_1201

7. rxn11665 (rxn11665_c)
   Mg-Protoporphyrin IX 13-monomethyl ester + H2O + A ⇌ 13(1)-Hydroxy-Mg-protoporphyrin IX 13-monomethyl ester + AH2  (cytosol)
   Genes: pft:JBW_01247 or cvc:BKX93_10160 or mgk:FSB76_30410

8. rxn11666 (rxn11666_c)
   13(1)-Hydroxy-Mg-protoporphyrin IX 13-monomethyl ester + A ⇌ 13(1)-Oxo-Mg-protoporphyrin IX 13-monomethyl ester + AH2  (cytosol)
   Genes: pft:JBW_01247 or cvc:BKX93_10160 or mgk:FSB76_30410

9. rxn11667 (rxn11667_c)
   13(1)-Oxo-Mg-protoporphyrin IX 13-monomethyl ester + A ⇌ Divinylprotochlorophyllide + AH2  (cytosol)
   Genes: pft:JBW_01247 or cvc:BKX93_10160 or mgk:FSB76_30410

10. Glutamate--Trna Ligase (rxn32256_c), EC 6.1.1.17, 6.1.1.24
   ATP + tRNA-Glu + L-Glutamate ⇌ PPi + AMP + H+ + L-Glutamyl-tRNA-Glu  (cytosol)
   Genes: ccm:Ccan_21580

11. L-Glutamate-Semialdehyde: Nadp+ Oxidoreductase(L-Glutamyl-Trna(Glu)-Forming) (rxn32128_c), EC 1.2.1.70
   NADPH + H+ + L-Glutamyl-tRNA-Glu ⇌ NADP + L-Glutamate1-semialdehyde + tRNA-Glu  (cytosol)
   Genes: ccm:Ccan_03350

12. (S)-4-Amino-5-oxopentanoate 4,5-aminomutase (rxn38136_c), EC 5.4.3.8
   L-Glutamate1-semialdehyde ⇌ 5-Aminolevulinate  (cytosol)
   Genes: ccm:Ccan_18510

13. 5-Aminolevulinate hydro-lyase(adding 5-aminolevulinate and (rxn28081_c), EC 4.2.1.24
   2 5-Aminolevulinate → Porphobilinogen + 2 H2O + H+  (cytosol)
   Genes: ccm:Ccan_03850

14. (4-[2-carboxyethyl]-3-[carboxymethyl]pyrrol-2-yl)methyltransferase (hydrolysing) (rxn30743_c), EC 2.5.1.61, 4.3.1.8
   H2O + 4 Porphobilinogen → Hydroxymethylbilane + 4 NH3  (cytosol)
   Genes: ccm:Ccan_03340

15. Hydroxymethylbilane hydro-lyase(cyclizing) (rxn31104_c), EC 4.2.1.75
   Hydroxymethylbilane ⇌ H2O + UroporphyrinogenIII  (cytosol)
   Genes: ccm:Ccan_04760 or ccm:Ccan_03160

16. Uroporphyrinogen Iii Decarboxylase (rxn27432_c), EC 4.1.1.37
   UroporphyrinogenIII + 4 H+ → CoproporphyrinogenIII + 4 CO2  (cytosol)
   Genes: ccm:Ccan_20670

17. Coproporphyrinogen-Iii:S-Adenosyl-L-Methionine Oxidoreductase(Decarboxylating) (rxn32318_c), EC 1.3.98.3, 1.3.99.22
   2 S-Adenosyl-L-methionine + CoproporphyrinogenIII ⇌ ProtoporphyrinogenIX + 2 5'-Deoxyadenosine + 2 CO2 + 2 L-Methionine  (cytosol)
   Genes: ccm:Ccan_05530 or ccm:Ccan_13450

18. protoporphyrinogen IX:menaquinone oxidoreductase (rxn16331_c), EC 1.3.5.3
   ProtoporphyrinogenIX + 3 mql7 ⇌ Protoporphyrin + 3 Menaquinol  (cytosol)
   Genes: ccm:Ccan_20620

19. Magnesium-protoporphyrin IX chelatase (rxn38539_c), EC 6.6.1.1
   Mg + Protoporphyrin + H2O + ATP ⇌ Mg-protoporphyrin IX + ADP + Phosphate + 3 H+  (cytosol)
   Genes: slp:Slip_2058 or fva:FV113G1_31810 or paut:Pdca_14000 or mka:MK0192

20. FCLT (rxn30378_c), EC 4.99.1.1
   Fe2+ + Protoporphyrin ⇌ Heme + 2 H+  (cytosol)
   Genes: ccm:Ccan_20610

21. Heme O Biosynthesis (rxn38143_c), EC 2.5.1.-
   Heme + H2O + Farnesyldiphosphate ⇌ PPi + H+ + hemeO  (cytosol)
   Genes: ccm:Ccan_00990

22. rxn05121 (rxn05121_c)
   hemeO ⇌ hemeA  (cytosol)
   Genes: ccm:Ccan_06740

23. HemG (rxn30422_c), EC 1.3.3.4
   3 O2 + 2 ProtoporphyrinogenIX ⇌ 6 H2O + 2 Protoporphyrin  (cytosol)